283734.2283 (emmamglass/PATHGENN): Glycerolipid metabolism
Organism: Staphylococcus pseudintermedius
9 reactions and 22 genes.
The model file names no subsystems; reactions are grouped by the subsystem or pathway that their identifiers have in BiGG, VMH, KEGG or MetaCyc, so a group may be only a fragment of its pathway.
The model names genes by KEGG entries, such as sxo:SXYL_02472. These are probably homologs, not this organism's own genes.

- Triglyceride + H2O ⇌ 1,2-Diacyl-sn-glycerol + Fatty acid + H+ in the cytosol. Triacylglycerol acylhydrolase (EC 3.1.1.3), encoded by sxo:SXYL_02472 or sdt:SPSE_0296 or sdt:SPSE_2405 or ssd:SPSINT_2175 or sca:SCA_0131 or ssd:SPSINT_2307.
- D-Glyceraldehyde + H2O + NAD → Glycerate + NADH + 2 H+ in the cytosol. D-Glyceraldehyde:Nad+ Oxidoreductase (EC 1.2.1.3), encoded by ssd:SPSINT_2083 or ssd:SPSINT_1673 or ssd:SPSINT_1785 or sld:T261_0279.
- Glyceride + H2O ⇌ Carboxylic acid + Glycerol + H+ in the cytosol. Monoacylglycerol Acylhydrolase (EC 3.1.1.23, 3.1.1.79), encoded by nod:FOH10_07100 or sarl:SAP2_25020 or thb:N186_08475 or snl:BJD96_10735.
- H2O + 1,2-Diacyl-sn-glycerol ⇌ Carboxylic acid + H+ + Glyceride in the cytosol. Diacylglycerol Acylhydrolase (EC 3.1.1.3, 3.1.1.79), encoded by sxo:SXYL_02472 or sdt:SPSE_0296 or sdt:SPSE_2405 or ssd:SPSINT_2175 or sca:SCA_0131 or ssd:SPSINT_2307.
- ATP + Glycerol ⇌ ADP + H+ + Glycerol-3-phosphate in the cytosol. ATP:glycerol 3-phosphotransferase (EC 2.7.1.30), encoded by sdp:NCTC12225_01698.
- Diglucosyl-diacylglycerol + Phosphatidylglycerol ⇌ Glycerophosphoglycoglycerolipid + 1,2-Diacyl-sn-glycerol in the cytosol. Phosphatidylglycerol:Membrane-Derived-Oligosaccharide-D-Glucose Glycerophosphotransferase (EC 2.7.8.20), encoded by orn:DV701_17895 or ssd:SPSINT_0428.
- UDP-glucose + 1,2-Diacyl-sn-glycerol ⇌ Glcbeta1->3acyl2Gro + UDP in the cytosol. UDPglucose:1,2-diacylglycerol 3-D-glucosyltransferase (EC 2.4.1.157, 2.4.1.336), encoded by mbf:BHV42_03375 or sdt:SPSE_1820.
- UDP-glucose + Glcbeta1->3acyl2Gro ⇌ Diglucosyl-diacylglycerol + UDP in the cytosol. Diglucosyl diacylglycerol synthase (EC 2.4.1.-, 2.4.1.315), encoded by sdt:SPSE_1820.
- ATP + 1,2-Diacyl-sn-glycerol ⇌ 1,2-diacyl-sn-glycerol 3-phosphate + ADP + H+ in the cytosol. ATP:1,2-diacylglycerol 3-phosphotransferase (EC 2.7.1.107), encoded by sdt:SPSE_0844 or apr:Apre_0330 or vpn:A21D_02020.